One subsystem of Path2Models BMID000000140584, a genome-scale metabolic model of Clostridium botulinum BKT015925: 43 reactions and 75 genes.
The model assigns no subsystems; reactions are grouped by the KEGG pathway of their KEGG reaction, so a group may be only a fragment of its pathway. Arrows are two-way because the pipeline did not curate directions.

1. UDP-glucose 4-epimerase, EC 5.1.3.2
   UDP-D-glucose(2-) <-> UDP-alpha-D-galactose  (intracellular)
   Genes: CbC4_0348 or MetaCyc_GHKW_1032_MONOMER or MetaCyc_GHKW_1150_MONOMER or MetaCyc_GHKW_371_MONOMER
   KEGG R00291

2. UDP-glucose:alpha-D-galactose-1-phosphate uridylyltransferase, EC 2.7.7.12
   alpha-D-galactose 1-phosphate(2-) + UDP-D-glucose(2-) <-> alpha-D-glucose 1-phosphate(2-) + UDP-alpha-D-galactose  (intracellular)
   Genes: CbC4_0352 or MetaCyc_GHKW_375_MONOMER
   KEGG R00955

3. alpha-D-Glucose 1-phosphate 1,6-phosphomutase, EC 5.4.2.10, 5.4.2.2, 5.4.2.5, 5.4.2.6, 5.4.2.8
   alpha-D-glucose 6-phosphate(2-) <-> alpha-D-glucose 1-phosphate(2-)  (intracellular)
   Genes: CbC4_0988 or MetaCyc_GHKW_1020_MONOMER
   KEGG R00959

4. UTP:alpha-D-glucose-1-phosphate uridylyltransferase, EC 2.7.7.9
   H(+) + diphosphate(3-) + UDP-D-glucose(2-) <-> H(+) + UTP (3-) + alpha-D-glucose 1-phosphate(2-)  (intracellular)
   Genes: CbC4_0721 or CbC4_0990 or MetaCyc_GHKW_745_MONOMER or MetaCyc_GHKW_1022_MONOMER
   KEGG R00289

5. ATP:alpha-D-glucose-1-phosphate adenylyltransferase, EC 2.7.7.27
   H(+) + ATP + alpha-D-glucose 1-phosphate(2-) <-> diphosphate(3-) + ADP-D-glucose  (intracellular)
   Genes: CbC4_2447 or CbC4_2448 or MetaCyc_GHKW_2512_MONOMER or MetaCyc_GHKW_2513_MONOMER
   KEGG R00948

6. GTP:alpha-D-mannose-1-phosphate guanylyltransferase, EC 2.7.7.13
   H(+) + GTP + alpha-D-mannose 1-phosphate(2-) <-> diphosphate(3-) + GDP-alpha-D-mannose  (intracellular)
   Genes: CbC4_1874 or MetaCyc_GHKW_2395_MONOMER or MetaCyc_GHKW_2403_MONOMER
   KEGG R00885

7. GDP:D-mannose-1-phosphate guanylyltransferase, EC 2.7.7.22
   H(+) + GDP-alpha-D-mannose + phosphate <-> H(+) + GDP(2-) + alpha-D-mannose 1-phosphate(2-)  (intracellular)
   Genes: CbC4_1874 or MetaCyc_GHKW_2395_MONOMER or MetaCyc_GHKW_2403_MONOMER
   KEGG R00883

8. D-mannose 6-phosphate 1,6-phosphomutase, EC 5.4.2.8
   alpha-D-mannose 1-phosphate(2-) <-> D-mannopyranose 6-phosphate(2-)  (intracellular)
   Genes: CbC4_1874 or MetaCyc_GHKW_378_MONOMER or MetaCyc_GHKW_1020_MONOMER
   KEGG R01818

9. Protein-N(pai)-phosphohistidine:sugar N(pai)-phosphotransferase, EC 2.7.1.69
   2 H(+) + D-mannopyranose 6-phosphate(2-) + Protein histidine <-> D-mannopyranose + Protein N(pi)-phospho-L-histidine  (intracellular)
   Genes: CbC4_0780 or CbC4_0781 or CbC4_0782 or CbC4_0783 or CbC4_0944 or CbC4_0945 or CbC4_0946 or CbC4_0947
   KEGG R02630

10. Protein-N(pai)-phosphohistidine:sugar N(pai)-phosphotransferase, EC 2.7.1.69
   2 H(+) + alpha-D-glucose 6-phosphate(2-) + Protein histidine <-> D-glucopyranose + Protein N(pi)-phospho-L-histidine  (intracellular)
   Genes: CbC4_1080 or CbC4_2096
   KEGG R02738

11. Protein-N(pai)-phosphohistidine:sugar N(pai)-phosphotransferase, EC 2.7.1.69
   2 H(+) + N-acetyl-beta-muramate 6-phosphate + Protein histidine <-> N-acetylmuramate + Protein N(pi)-phospho-L-histidine  (intracellular)
   Genes: CbC4_1080 or CbC4_2096
   KEGG R08559

12. ATP:D-mannose 6-phosphotransferase, EC 2.7.1.1, 2.7.1.7
   H(+) + D-mannopyranose 6-phosphate(2-) + ADP <-> D-mannopyranose + ATP  (intracellular)
   Genes: CbC4_0780 or CbC4_0781 or CbC4_0782 or CbC4_0783 or CbC4_0944 or CbC4_0945 or CbC4_0946 or CbC4_0947
   KEGG R01326

13. D-mannose-6-phosphate aldose-ketose-isomerase, EC 5.3.1.8
   beta-D-fructofuranose 6-phosphate(2-) <-> D-mannopyranose 6-phosphate(2-)  (intracellular)
   Genes: CbC4_0784 or MetaCyc_GHKW_808_MONOMER
   KEGG R00772, R01819

14. GDP-mannose 4,6-hydro-lyase (GDP-4-dehydro-6-deoxy-D-mannose-forming), EC 4.2.1.47
   H2O + GDP-4-dehydro-6-deoxy-alpha-D-mannose(2-) <-> GDP-alpha-D-mannose  (intracellular)
   Genes: MetaCyc_GHKW_1032_MONOMER
   KEGG R00888

15. UTP:N-acetyl-alpha-D-glucosamine-1-phosphate uridylyltransferase, EC 2.7.7.23
   H(+) + diphosphate(3-) + UDP-N-acetyl-alpha-D-glucosamine(2-) <-> H(+) + UTP (3-) + N-acetyl-alpha-D-glucosamine 1-phosphate(2-)  (intracellular)
   Genes: CbC4_0144 or MetaCyc_GHKW_154_MONOMER
   KEGG R00416

16. Acetyl-CoA:D-glucosamine-1-phosphate N-acetyltransferase, EC 2.3.1.157
   H(+) + CoA + N-acetyl-alpha-D-glucosamine 1-phosphate(2-) <-> acetyl-CoA(4-) + alpha-D-glucosamine 1-phosphate(1-)  (intracellular)
   Genes: CbC4_0144 or MetaCyc_GHKW_154_MONOMER
   KEGG R05332

17. acetyl-CoA:D-glucosamine-6-phosphate N-acetyltransferase, EC 2.3.1.4
   H(+) + CoA + N-acetyl-D-glucosamine 6-phosphate <-> acetyl-CoA(4-) + 2-ammonio-2-deoxy-D-glucopyranose 6-phosphate(1-)  (intracellular)
   Genes: CbC4_0646 or CbC4_2052
   KEGG R02058

18. L-glutamine:D-fructose-6-phosphate isomerase (deaminating), EC 2.6.1.16
   L-glutamine zwitterion + beta-D-fructofuranose 6-phosphate(2-) <-> 2-ammonio-2-deoxy-D-glucopyranose 6-phosphate(1-) + L-glutamate  (intracellular)
   Genes: CbC4_0279 or CbC4_0645 or CbC4_2488 or MetaCyc_GHKW_302_MONOMER
   KEGG R00768

19. D-glucosamine-6-phosphate aminohydrolase (ketol isomerizing), EC 3.5.99.6
   H2O + 2-ammonio-2-deoxy-D-glucopyranose 6-phosphate(1-) <-> NH4(+) + beta-D-fructofuranose 6-phosphate(2-)  (intracellular)
   Genes: CbC4_0645 or CbC4_2488 or CbC4_0279 or MetaCyc_GHKW_669_MONOMER
   KEGG R00765

20. alpha-D-Glucose 6-phosphate ketol-isomerase, EC 5.3.1.9
   beta-D-fructofuranose 6-phosphate(2-) <-> alpha-D-glucose 6-phosphate(2-)  (intracellular)
   Genes: CbC4_2195 or MetaCyc_GHKW_2255_MONOMER
   KEGG R02740

21. ATP:alpha-D-glucose 6-phosphotransferase, EC 2.7.1.1, 2.7.1.2
   H(+) + alpha-D-glucose 6-phosphate(2-) + ADP <-> ATP + alpha-D-glucose  (intracellular)
   Genes: CbC4_1285
   KEGG R01786

22. Polyphosphate:D-glucose 6-phosphotransferase, EC 2.7.1.63
   an oligophosphate + alpha-D-glucose <-> an oligophosphate + alpha-D-glucose 6-phosphate(2-)  (intracellular)
   Genes: CbC4_1285
   KEGG R02189

23. ATP:D-fructose 6-phosphotransferase, EC 2.7.1.1, 2.7.1.4
   H(+) + ADP + beta-D-fructofuranose 6-phosphate(2-) <-> beta-D-fructofuranose + ATP  (intracellular)
   Genes: MetaCyc_GHKW_1317_MONOMER
   KEGG R00760, R00867

24. N-Acetyl-D-glucosamine-6-phosphate amidohydrolase, EC 3.5.1.25
   H2O + N-acetyl-D-glucosamine 6-phosphate <-> acetate + 2-ammonio-2-deoxy-D-glucopyranose 6-phosphate(1-)  (intracellular)
   Genes: CbC4_0646 or CbC4_2052 or MetaCyc_GHKW_670_MONOMER or MetaCyc_GHKW_2086_MONOMER
   KEGG R02059

25. Chitin amidohydrolase, EC 3.5.1.41
   H2O + chitin <-> acetate + chitosan  (intracellular)
   Genes: MetaCyc_GHKW_704_MONOMER or MetaCyc_GHKW_947_MONOMER
   KEGG R02333

26. D-Glucosamine 1-phosphate 1,6-phosphomutase, EC 5.4.2.10, 5.4.2.2
   alpha-D-glucosamine 1-phosphate(1-) <-> 2-ammonio-2-deoxy-D-glucopyranose 6-phosphate(1-)  (intracellular)
   Genes: CbC4_0278 or MetaCyc_GHKW_301_MONOMER
   KEGG R02060

27. UTP:alpha-D-galactose-1-phosphate uridylyltransferase, EC 2.7.7.10
   H(+) + diphosphate(3-) + UDP-alpha-D-galactose <-> H(+) + UTP (3-) + alpha-D-galactose 1-phosphate(2-)  (intracellular)
   Genes: CbC4_0352 or MetaCyc_GHKW_375_MONOMER
   KEGG R00502

28. ATP:D-galactose 1-phosphotransferase, EC 2.7.1.6
   H(+) + alpha-D-galactose 1-phosphate(2-) + ADP <-> ATP + D-galactopyranose  (intracellular)
   Genes: CbC4_0350
   KEGG R01092

29. CTP:N-acetylneuraminate cytidylyltransferase, EC 2.7.7.43
   H(+) + diphosphate(3-) + CMP-N-acetyl-beta-neuraminate <-> N-acetylneuraminate + CTP(3-)  (intracellular)
   Genes: CbC4_0995 or CbC4_1116
   KEGG R01117

30. phosphoenolpyruvate:N-acetyl-D-mannosamine C-(1-carboxyvinyl)transferase (phosphate-hydrolysing, 2-carboxy-2-oxoethyl-forming), EC 2.5.1.56, 4.1.3.19
   H2O + N-acetyl-alpha-D-mannosamine + phosphoenolpyruvate <-> N-acetylneuraminate + phosphate  (intracellular)
   Genes: CbC4_0996 or CbC4_1110
   KEGG R01804

31. D-Mannitol:NAD+ 2-oxidoreductase, EC 4.1.3.3
   pyruvate + N-acetyl-alpha-D-mannosamine <-> N-acetylneuraminate  (intracellular)
   Genes: CbC4_0650
   KEGG R01811

32. CTP:N-glycoloylneuraminate cytidylyltransferase, EC 2.7.7.43
   H(+) + diphosphate(3-) + CMP-N-glycoloyl-beta-neuraminate(2-) <-> N-glycoloylneuraminate + CTP(3-)  (intracellular)
   Genes: CbC4_0995 or CbC4_1116
   KEGG R04215

33. UDP-glucuronate 4-epimerase, EC 5.1.3.6
   UDP-alpha-D-galacturonate <-> UDP-alpha-D-glucuronate(3-)  (intracellular)
   Genes: CbC4_0718
   KEGG R01385

34. UDP-glucose:NAD+ 6-oxidoreductase, EC 1.1.1.22
   H2O + UDP-D-glucose(2-) + 2 NAD(+) <-> 3 H(+) + 2 NADH(2-) + UDP-alpha-D-glucuronate(3-)  (intracellular)
   Genes: CbC4_0717 or MetaCyc_GHKW_741_MONOMER or MetaCyc_GHKW_1024_MONOMER
   KEGG R00286

35. UDP-N-acetylmuramate:NADP+ oxidoreductase, EC 1.1.1.158
   H(+) + NADH(2-) + UDP-N-acetyl-3-O-(1-carboxylatovinyl)-alpha-D-glucosamine <-> UDP-N-acetyl-alpha-D-muramate + NAD(+)  (intracellular)
   Genes: CbC4_0433
   KEGG R03191

36. UDP-N-acetyl-D-glucosamine:NAD+ 6-oxidoreductase, EC 1.1.1.136
   H2O + UDP-N-acetyl-alpha-D-glucosamine(2-) + 2 NAD(+) <-> 3 H(+) + 2 NADH(2-) + UDP-N-2-acetamido-2-deoxy-alpha-D-glucuronate  (intracellular)
   Genes: CbC4_0992
   KEGG R00421

37. UDP-N-acetylmuramate:NADP+ oxidoreductase, EC 1.1.1.158
   H(+) + UDP-N-acetyl-3-O-(1-carboxylatovinyl)-alpha-D-glucosamine + NADPH <-> NADP(+) + UDP-N-acetyl-alpha-D-muramate  (intracellular)
   Genes: CbC4_0433 or MetaCyc_GHKW_456_MONOMER
   KEGG R03192

38. UDP-N-acetyl-D-glucosamine 2-epimerase, EC 3.2.1.-, 3.2.1.183, 5.1.3.14
   H2O + UDP-N-acetyl-alpha-D-glucosamine(2-) <-> H(+) + UDP + N-acetyl-alpha-D-mannosamine  (intracellular)
   Genes: CbC4_2272 or MetaCyc_GHKW_1029_MONOMER
   KEGG R00414

39. ATP:N-acyl-D-mannosamine 6-phosphotransferase, EC 2.7.1.59, 2.7.1.60
   H(+) + N-acetyl-D-mannosamine-6-phosphate + ADP <-> ATP + N-acetyl-alpha-D-mannosamine  (intracellular)
   KEGG R02705

40. UDP-N-acetyl-D-glucosamine 2-epimerase, EC 5.1.3.14
   UDP-N-acetyl-alpha-D-glucosamine(2-) <-> UDP-N-acetyl-alpha-D-mannosamine  (intracellular)
   Genes: CbC4_2272 or MetaCyc_GHKW_1029_MONOMER or MetaCyc_GHKW_1140_MONOMER or MetaCyc_GHKW_2337_MONOMER
   KEGG R00420

41. Phosphoenolpyruvate:UDP-N-acetyl-D-glucosamine 1-carboxyvinyl-transferase, EC 2.5.1.7
   UDP-N-acetyl-alpha-D-glucosamine(2-) + phosphoenolpyruvate <-> UDP-N-acetyl-3-O-(1-carboxylatovinyl)-alpha-D-glucosamine + phosphate  (intracellular)
   Genes: CbC4_0068 or CbC4_2260 or MetaCyc_GHKW_77_MONOMER or MetaCyc_GHKW_2325_MONOMER
   KEGG R00660

42. N-Acetyl-D-glucosamine 6-phosphate 2-epimerase, EC 5.1.3.9
   N-acetyl-D-glucosamine 6-phosphate <-> N-acetyl-D-mannosamine-6-phosphate  (intracellular)
   Genes: CbC4_0651 or MetaCyc_GHKW_675_MONOMER
   KEGG R02087

43. phosphoenolpyruvate:N-acetyl-D-mannosamine-6-phosphate C-(1-carboxyvinyl)transferase (phosphate-hydrolysing, 2-carboxy-2-oxoethyl-forming), EC 2.5.1.56, 2.5.1.57
   N-acetyl-D-mannosamine-6-phosphate + H2O + phosphoenolpyruvate <-> N-acetylneuraminate-9-phosphate + phosphate  (intracellular)
   Genes: CbC4_0996 or CbC4_1110 or MetaCyc_GHKW_1028_MONOMER
   KEGG R04435

Genes: CbC4_1080, CbC4_2096, CbC4_2195, MetaCyc_GHKW_2255_MONOMER, CbC4_0988, MetaCyc_GHKW_1020_MONOMER, CbC4_1285, CbC4_0721, CbC4_0990, MetaCyc_GHKW_745_MONOMER, MetaCyc_GHKW_1022_MONOMER, CbC4_0717, MetaCyc_GHKW_741_MONOMER, MetaCyc_GHKW_1024_MONOMER, CbC4_0780, CbC4_0781, CbC4_0782, CbC4_0783, CbC4_0944, CbC4_0945, CbC4_0946, CbC4_0947, CbC4_0784, MetaCyc_GHKW_808_MONOMER, CbC4_1874, MetaCyc_GHKW_378_MONOMER, MetaCyc_GHKW_2395_MONOMER, MetaCyc_GHKW_2403_MONOMER, CbC4_0348, MetaCyc_GHKW_1032_MONOMER, MetaCyc_GHKW_1150_MONOMER, MetaCyc_GHKW_371_MONOMER, CbC4_0352, MetaCyc_GHKW_375_MONOMER, CbC4_0350, CbC4_0279, CbC4_0645, CbC4_2488, MetaCyc_GHKW_302_MONOMER, CbC4_0718, CbC4_2447, CbC4_2448, MetaCyc_GHKW_2512_MONOMER, MetaCyc_GHKW_2513_MONOMER, CbC4_0144, MetaCyc_GHKW_154_MONOMER, CbC4_2272, MetaCyc_GHKW_1029_MONOMER, CbC4_0995, CbC4_1116, MetaCyc_GHKW_669_MONOMER, CbC4_0646, CbC4_2052, MetaCyc_GHKW_670_MONOMER, MetaCyc_GHKW_2086_MONOMER, CbC4_0278, MetaCyc_GHKW_301_MONOMER, MetaCyc_GHKW_1140_MONOMER, MetaCyc_GHKW_2337_MONOMER, CbC4_0068, CbC4_2260, MetaCyc_GHKW_77_MONOMER, MetaCyc_GHKW_2325_MONOMER, CbC4_0433, MetaCyc_GHKW_456_MONOMER, CbC4_0996, CbC4_1110, CbC4_0651, MetaCyc_GHKW_675_MONOMER, CbC4_0992, CbC4_0650, MetaCyc_GHKW_1028_MONOMER, MetaCyc_GHKW_1317_MONOMER, MetaCyc_GHKW_704_MONOMER, MetaCyc_GHKW_947_MONOMER

Subsystem: Amino sugar and nucleotide sugar metabolism